Glutathione metabolism in an organism or community that the file does not name
Subsystem of Model Exported from COBRA Toolbox (jensenlab/BacterAI), a genome-scale metabolic model of an organism or community that the file does not name. It holds 5 reactions and 7 genes.
The model file names no subsystems; reactions are grouped by the subsystem or pathway that their identifiers have in BiGG, VMH, KEGG or MetaCyc, so a group may be only a fragment of its pathway.

1. L-Glutamate:L-cysteine gamma-ligase (ADP-forming) (R00894), EC 6.3.2.2
   ATP + L-Glutamate + L-Cysteine → ADP + Phosphate + H+ + gamma-Glutamylcysteine  (cytosol)
   Genes: SMU_267c or SMU_1999c

2. gamma-L-Glutamyl-L-cysteine:glycine ligase (ADP-forming) (R00497), EC 6.3.2.3
   ATP + Glycine + gamma-Glutamylcysteine → ADP + Phosphate + Reduced glutathione + H+  (cytosol)
   Genes: SMU_267c

3. Glutathione:hydrogen-peroxide oxidoreductase (R00274), EC 1.11.1.15
   Hydrogen peroxide + 2 Reduced glutathione → 2 H2O + Oxidized glutathione  (cytosol)
   Genes: SMU_924 or SMU_764

4. glutathione:NADP+ oxidoreductase (R00115), EC 1.8.1.7
   NADPH + H+ + Oxidized glutathione → NADP + 2 Reduced glutathione  (cytosol)
   Genes: SMU_140 or SMU_838

5. Isocitrate:NADP+ oxidoreductase (decarboxylating) (R00267), EC 1.1.1.42
   NADP + Isocitrate → NADPH + CO2 + 2-Oxoglutarate  (cytosol)
   Genes: SMU_672

Genes: SMU_140, SMU_838, SMU_267c, SMU_1999c, SMU_672, SMU_924, SMU_764